Tyrosine, Tryptophan, and Phenylalanine Metabolism in an organism or community that the file does not name
Subsystem of ModelinRefCondition_gtp_c (bgoli/cbmpy-dev), a genome-scale metabolic model of an organism or community that the file does not name. It holds 19 reactions.
The model file names no subsystems; reactions are grouped by the subsystem or pathway that their identifiers have in BiGG, VMH, KEGG or MetaCyc, so a group may be only a fragment of its pathway.

1. tyrosine transaminase, EC 2.6.1.1, 2.6.1.5, 2.6.1.57
   2-Oxoglutarate + L-Tyrosine <=> 3-(4-Hydroxyphenyl)pyruvate + L-Glutamate  (cytosol)

2. phenylalanine transaminase, EC 2.6.1.1, 2.6.1.5, 2.6.1.57
   2-Oxoglutarate + L-Phenylalanine <=> L-Glutamate + Phenylpyruvate  (cytosol)

3. shikimate kinase, EC 2.7.1.71
   ATP + Shikimate => ADP + H+ + Shikimate 5-phosphate  (cytosol)

4. chorismate synthase, EC 4.2.3.5
   5-O-(1-Carboxyvinyl)-3-phosphoshikimate => Phosphate + chorismate  (cytosol)

5. anthranilate synthase, EC 4.1.3.27
   L-Glutamine + chorismate => H+ + L-Glutamate + Pyruvate + Anthranilate  (cytosol)

6. anthranilate phosphoribosyltransferase, EC 2.4.2.18
   5-Phospho-alpha-D-ribose 1-diphosphate + Anthranilate => Diphosphate + N-(5-Phospho-D-ribosyl)anthranilate  (cytosol)

7. phosphoribosylanthranilate isomerase (irreversible), EC 5.3.1.24
   N-(5-Phospho-D-ribosyl)anthranilate => 1-(2-Carboxyphenylamino)-1-deoxy-D-ribulose 5-phosphate  (cytosol)

8. indole-3-glycerol-phosphate synthase, EC 4.1.1.48
   H+ + 1-(2-Carboxyphenylamino)-1-deoxy-D-ribulose 5-phosphate => CO2 + H2O + C'-(3-Indolyl)-glycerol 3-phosphate  (cytosol)

9. Tryptophan synthase (indoleglycerol phosphate), EC 4.1.2.8, 4.2.1.20
   C'-(3-Indolyl)-glycerol 3-phosphate => Glyceraldehyde 3-phosphate + Indole  (cytosol)

10. Tryptophan synthase (indole), EC 4.2.1.122, 4.2.1.20
   Indole + L-Serine <=> L-Tryptophan + H2O  (cytosol)

11. tryptophan synthase (indoleglycerol phosphate), EC 4.2.1.20
   L-Serine + C'-(3-Indolyl)-glycerol 3-phosphate => H2O + Glyceraldehyde 3-phosphate + L-Tryptophan  (cytosol)

12. chorismate mutase, EC 5.4.99.5
   chorismate => Prephenate  (cytosol)

13. prephenate dehydratase, EC 4.2.1.51, 4.2.1.91
   H+ + Prephenate => CO2 + H2O + Phenylpyruvate  (cytosol)

14. prephenate dehydrogenase, EC 1.3.1.12
   Nicotinamide adenine dinucleotide + Prephenate => Nicotinamide adenine dinucleotide - reduced + 3-(4-Hydroxyphenyl)pyruvate + CO2  (cytosol)

15. amidase, EC 3.5.1.4
   H2O + Indole-3-acetamide => Ammonium + Indole-3-acetate  (cytosol)

16. amidase, EC 3.5.1.11, 3.5.1.4
   H2O + 2-Phenylacetamide => Ammonium + Phenylacetic acid  (cytosol)

17. 3-deoxy-D-arabino-heptulosonate 7-phosphate synthetase, EC 2.5.1.54
   H2O + D-Erythrose 4-phosphate + Phosphoenolpyruvate => Phosphate + 2-Dehydro-3-deoxy-D-arabino-heptonate 7-phosphate  (cytosol)

18. 3-dehydroquinate synthase, EC 4.2.3.4
   2-Dehydro-3-deoxy-D-arabino-heptonate 7-phosphate => Phosphate + 3-Dehydroquinate  (cytosol)

19. 3-dehydroquinate dehydratase, irreversible, EC 4.2.1.10
   3-Dehydroquinate => H2O + 3-Dehydroshikimate  (cytosol)